Path2Models BMID000000140282: Synthesis and degradation of ketone bodies
Organism: Magnetococcus sp. (strain MC-1)
1 reaction and 2 genes.
The model assigns no subsystems; reactions are grouped by the KEGG pathway of their KEGG reaction, so a group may be only a fragment of its pathway. Arrows are two-way because the pipeline did not curate directions.

1. Acetyl-CoA:acetyl-CoA C-acetyltransferase, EC 2.3.1.16, 2.3.1.9
   CoA + acetoacetyl-CoA(4-) ⇌ 2 acetyl-CoA(4-)  (intracellular)
   Genes: Mmc1_1165 or Mmc1_3557

Genes: Mmc1_1165, Mmc1_3557